Transport [c, ce] in Saccharomyces cerevisiae S288C
Subsystem of The Consensus Genome-Scale Metabolic Model of Yeast (hongzhonglu/digital_cell_course), a genome-scale metabolic model of Saccharomyces cerevisiae S288C. It holds 30 reactions and 5 genes.

1. (1->3)-beta-D-glucan transport (r_1543)
   (1->3)-beta-D-glucan [cell envelope] <-> (1->3)-beta-D-glucan [cytoplasm]

2. choline transport (r_1684)
   choline [cell envelope] <-> choline [cytoplasm]
   Genes: HNM1 or PNS1

3. ATP transport, cytoplasm-cell envelope (r_3601)
   ATP [cytoplasm] <-> ATP [cell envelope]

4. ADP transport, cytoplasm-cell envelope (r_3602)
   ADP [cytoplasm] <-> ADP [cell envelope]

5. H+ transport, cytoplasm-cell envelope (r_3603)
   H+ [cytoplasm] <-> H+ [cell envelope]

6. phosphate transport, cytoplasm-cell envelope (r_3605)
   phosphate [cytoplasm] <-> phosphate [cell envelope]
   Genes: PHO87 or PHO90 or PHO84

7. palmitate transport, cell envelope-cytoplasm (r_3608)
   palmitate [cell envelope] <-> palmitate [cytoplasm]

8. palmitoleate transport, cell envelope-cytoplasm (r_3609)
   palmitoleate [cell envelope] <-> palmitoleate [cytoplasm]

9. stearate transport, cell envelope-cytoplasm (r_3610)
   stearate [cell envelope] <-> stearate [cytoplasm]

10. oleate transport, cell envelope-cytoplasm (r_3611)
   oleate [cell envelope] <-> oleate [cytoplasm]

11. icosanoyl-CoA transport, cell envelope-cytoplasm (r_3612)
   icosanoyl-CoA [cell envelope] <-> icosanoyl-CoA [cytoplasm]

12. docosanoyl-CoA transport, cell envelope-cytoplasm (r_3613)
   docosanoyl-CoA [cell envelope] <-> docosanoyl-CoA [cytoplasm]

13. tetracosanoyl-CoA transport, cell envelope-cytoplasm (r_3614)
   tetracosanoyl-CoA [cell envelope] <-> tetracosanoyl-CoA [cytoplasm]

14. hexacosanoyl-CoA transport, cell envelope-cytoplasm (r_3615)
   hexacosanoyl-CoA [cell envelope] <-> hexacosanoyl-CoA [cytoplasm]

15. 1-phosphatidyl-1D-myo-inositol 4,5-bisphosphate (1-16:0, 2-16:1) transport, cell envelope-cytoplasm (r_3616)
   1-phosphatidyl-1D-myo-inositol 4,5-bisphosphate (1-16:0, 2-16:1) [cell envelope] <-> 1-phosphatidyl-1D-myo-inositol 4,5-bisphosphate (1-16:0, 2-16:1) [cytoplasm]

16. 1-phosphatidyl-1D-myo-inositol 4,5-bisphosphate (1-16:1, 2-16:1) transport, cell envelope-cytoplasm (r_3617)
   1-phosphatidyl-1D-myo-inositol 4,5-bisphosphate (1-16:1, 2-16:1) [cell envelope] <-> 1-phosphatidyl-1D-myo-inositol 4,5-bisphosphate (1-16:1, 2-16:1) [cytoplasm]

17. 1-phosphatidyl-1D-myo-inositol 4,5-bisphosphate (1-18:0, 2-16:1) transport, cell envelope-cytoplasm (r_3618)
   1-phosphatidyl-1D-myo-inositol 4,5-bisphosphate (1-18:0, 2-16:1) [cell envelope] <-> 1-phosphatidyl-1D-myo-inositol 4,5-bisphosphate (1-18:0, 2-16:1) [cytoplasm]

18. 1-phosphatidyl-1D-myo-inositol 4,5-bisphosphate (1-18:1, 2-16:1) transport, cell envelope-cytoplasm (r_3619)
   1-phosphatidyl-1D-myo-inositol 4,5-bisphosphate (1-18:1, 2-16:1) [cell envelope] <-> 1-phosphatidyl-1D-myo-inositol 4,5-bisphosphate (1-18:1, 2-16:1) [cytoplasm]

19. 1-phosphatidyl-1D-myo-inositol 4,5-bisphosphate (1-16:0, 2-18:1) transport, cell envelope-cytoplasm (r_3620)
   1-phosphatidyl-1D-myo-inositol 4,5-bisphosphate (1-16:0, 2-18:1) [cell envelope] <-> 1-phosphatidyl-1D-myo-inositol 4,5-bisphosphate (1-16:0, 2-18:1) [cytoplasm]

20. 1-phosphatidyl-1D-myo-inositol 4,5-bisphosphate (1-16:1, 2-18:1) transport, cell envelope-cytoplasm (r_3621)
   1-phosphatidyl-1D-myo-inositol 4,5-bisphosphate (1-16:1, 2-18:1) [cell envelope] <-> 1-phosphatidyl-1D-myo-inositol 4,5-bisphosphate (1-16:1, 2-18:1) [cytoplasm]

21. 1-phosphatidyl-1D-myo-inositol 4,5-bisphosphate (1-18:0, 2-18:1) transport, cell envelope-cytoplasm (r_3622)
   1-phosphatidyl-1D-myo-inositol 4,5-bisphosphate (1-18:0, 2-18:1) [cell envelope] <-> 1-phosphatidyl-1D-myo-inositol 4,5-bisphosphate (1-18:0, 2-18:1) [cytoplasm]

22. 1-phosphatidyl-1D-myo-inositol 4,5-bisphosphate (1-18:1, 2-18:1) transport, cell envelope-cytoplasm (r_3623)
   1-phosphatidyl-1D-myo-inositol 4,5-bisphosphate (1-18:1, 2-18:1) [cell envelope] <-> 1-phosphatidyl-1D-myo-inositol 4,5-bisphosphate (1-18:1, 2-18:1) [cytoplasm]

23. 1-phosphatidyl-1D-myo-inositol 4-phosphate (1-16:0, 2-16:1) transport, cell envelope-cytoplasm (r_3624)
   1-phosphatidyl-1D-myo-inositol 4-phosphate (1-16:0, 2-16:1) [cell envelope] <-> 1-phosphatidyl-1D-myo-inositol 4-phosphate (1-16:0, 2-16:1) [cytoplasm]

24. 1-phosphatidyl-1D-myo-inositol 4-phosphate (1-16:1, 2-16:1) transport, cell envelope-cytoplasm (r_3625)
   1-phosphatidyl-1D-myo-inositol 4-phosphate (1-16:1, 2-16:1) [cell envelope] <-> 1-phosphatidyl-1D-myo-inositol 4-phosphate (1-16:1, 2-16:1) [cytoplasm]

25. 1-phosphatidyl-1D-myo-inositol 4-phosphate (1-18:0, 2-16:1) transport, cell envelope-cytoplasm (r_3626)
   1-phosphatidyl-1D-myo-inositol 4-phosphate (1-18:0, 2-16:1) [cell envelope] <-> 1-phosphatidyl-1D-myo-inositol 4-phosphate (1-18:0, 2-16:1) [cytoplasm]

26. 1-phosphatidyl-1D-myo-inositol 4-phosphate (1-18:1, 2-16:1) transport, cell envelope-cytoplasm (r_3627)
   1-phosphatidyl-1D-myo-inositol 4-phosphate (1-18:1, 2-16:1) [cell envelope] <-> 1-phosphatidyl-1D-myo-inositol 4-phosphate (1-18:1, 2-16:1) [cytoplasm]

27. 1-phosphatidyl-1D-myo-inositol 4-phosphate (1-16:0, 2-18:1) transport, cell envelope-cytoplasm (r_3628)
   1-phosphatidyl-1D-myo-inositol 4-phosphate (1-16:0, 2-18:1) [cell envelope] <-> 1-phosphatidyl-1D-myo-inositol 4-phosphate (1-16:0, 2-18:1) [cytoplasm]

28. 1-phosphatidyl-1D-myo-inositol 4-phosphate (1-16:1, 2-18:1) transport, cell envelope-cytoplasm (r_3629)
   1-phosphatidyl-1D-myo-inositol 4-phosphate (1-16:1, 2-18:1) [cell envelope] <-> 1-phosphatidyl-1D-myo-inositol 4-phosphate (1-16:1, 2-18:1) [cytoplasm]

29. 1-phosphatidyl-1D-myo-inositol 4-phosphate (1-18:0, 2-18:1) transport, cell envelope-cytoplasm (r_3630)
   1-phosphatidyl-1D-myo-inositol 4-phosphate (1-18:0, 2-18:1) [cell envelope] <-> 1-phosphatidyl-1D-myo-inositol 4-phosphate (1-18:0, 2-18:1) [cytoplasm]

30. 1-phosphatidyl-1D-myo-inositol 4-phosphate (1-18:1, 2-18:1) transport, cell envelope-cytoplasm (r_3631)
   1-phosphatidyl-1D-myo-inositol 4-phosphate (1-18:1, 2-18:1) [cell envelope] <-> 1-phosphatidyl-1D-myo-inositol 4-phosphate (1-18:1, 2-18:1) [cytoplasm]